Sulfur metabolism in Clostridium difficile (strain CD196)
Subsystem of Path2Models BMID000000140775, a genome-scale metabolic model of Clostridium difficile (strain CD196). It holds 9 reactions and 12 genes.
The model assigns no subsystems; reactions are grouped by the KEGG pathway of their KEGG reaction, so a group may be only a fragment of its pathway. Arrows are two-way because the pipeline did not curate directions.

- acetate + L-cysteine zwitterion <=> O-acetyl-L-serine zwitterion + hydrogen sulfide in the intracellular. O3-acetyl-L-serine:hydrogen-sulfide 2-amino-2-carboxyethyltransferase (EC 2.5.1.47, 2.5.1.49, 2.5.1.65, 4.2.99.8), encoded by CD196_1517 or CD196_1587 or MetaCyc_GJED_1602_MONOMER or MetaCyc_GJED_1673_MONOMER.
- CoA + O-acetyl-L-serine zwitterion <=> acetyl-CoA(4-) + L-serine in the intracellular. acetyl-CoA:L-serine O-acetyltransferase (EC 2.3.1.30), encoded by CD196_1518 or MetaCyc_GJED_1603_MONOMER.
- 3 H2O + hydrogen sulfide + an oxidized electron acceptor <=> 6 H(+) + AH2 + HSO(3)(-) in the intracellular. hydrogen-sulfide:acceptor oxidoreductase (EC 1.8.99.1), encoded by MetaCyc_GJED_2170_MONOMER or MetaCyc_GJED_2171_MONOMER or MetaCyc_GJED_2172_MONOMER or MetaCyc_GJED_2363_MONOMER.
- H(+) + thioredoxin disulfide + adenosine 3',5'-bisphosphate + HSO(3)(-) <=> thioredoxin + 3'-phosphoadenosine-5'-phosphosulfate in the intracellular. adenosine 3',5'-bisphosphate,sulfite:oxidized-thioredoxin oxidoreductase (3'-phosphoadenosine-5'-phosphosulfate -forming) (EC 1.8.4.8), encoded by MetaCyc_GJED_2363_MONOMER.
- 8 H(+) + 3 reduced ferredoxin + HSO(3)(-) <=> 3 oxidized ferredoxin + 3 H2O + hydrogen sulfide in the intracellular. Hydrogen-sulfide:ferredoxin oxidoreductase (EC 1.8.7.1), encoded by MetaCyc_GJED_2363_MONOMER.
- 3 H2O + 3 NADP(+) + hydrogen sulfide <=> 3 H(+) + 3 NADPH + HSO(3)(-) in the intracellular. hydrogen-sulfide:NADP+ oxidoreductase (EC 1.8.1.2, 1.8.2.2), encoded by MetaCyc_GJED_2363_MONOMER.
- H(+) + hydrogen cyanide + trioxidosulfanidosulfate(1-) <=> H(+) + isothiocyanic acid + HSO(3)(-) in the intracellular. thiosulfate:cyanide sulfurtranserase (EC 2.8.1.1), encoded by MetaCyc_GJED_219_MONOMER.
- CoA + O-succinyl-L-homoserinate(1-) <=> L-homoserine zwitterion + succinyl-CoA(5-) in the intracellular. Succinyl-CoA:L-homoserine O-succinyltransferase (EC 2.3.1.46), encoded by CD196_1745.
- H(+) + ATP + sulfate <=> diphosphate(3-) + adenosine 5'-phosphosulfate in the intracellular. ATP:sulfate adenylyltransferase (EC 2.7.7.4), no gene assigned.